Fatty acid biosynthesis in Ehrlichia chaffeensis str. West Paces
Subsystem of 1249650.3 (emmamglass/Bacterial_Pathogens_GENRE_Database), a genome-scale metabolic model of Ehrlichia chaffeensis str. West Paces. It holds 40 reactions and 7 genes.
The model file names no subsystems; reactions are grouped by the subsystem or pathway that their identifiers have in BiGG, VMH, KEGG or MetaCyc, so a group may be only a fragment of its pathway.
The model names genes by KEGG entries, such as ech:ECH_0669. These are probably homologs, not this organism's own genes.

- R-3-hydroxypalmitoyl-acyl-carrierprotein- + NADP + 2 H+ <-> 3-oxohexadecanoyl-acp + NADPH in the cytosol. (3R)-3-Hydroxypalmitoyl-[acyl-carrier-protein]:NADP+ oxidoreductase (EC 1.1.1.100, 2.3.1.85, 2.3.1.86), encoded by ech:ECH_0669 or lpak:GDS87_09945.
- Myristoyl-ACP + Malonyl-acyl-carrierprotein- <-> CO2 + 3-oxohexadecanoyl-acp + ACP in the cytosol. 3-oxoacyl-[acyl-carrier-protein] synthase (EC 2.3.1.179, 2.3.1.180, 2.3.1.41), encoded by ech:ECH_0882.
- H+ + Malonyl-CoA + ACP <-> Malonyl-acyl-carrierprotein- + CoA in the cytosol. FabD (EC 2.3.1.39, 2.3.1.85, 2.3.1.86), encoded by ech:ECH_0227.
- Butyryl-ACP + Malonyl-acyl-carrierprotein- <-> CO2 + 3-Oxohexanoyl-[acp] + ACP in the cytosol. 3-oxo-hexanoyl-[acyl-carrier protein] synthase (EC 2.3.1.179, 2.3.1.180, 2.3.1.41), encoded by ech:ECH_0882.
- D-3-Hydroxyhexanoyl-[acp] + NADP <-> 3-Oxohexanoyl-[acp] + NADPH in the cytosol. 3-Hydroxyhexanoyl-[Acyl-Carrier Protein] Reductase (EC 1.1.1.100, 2.3.1.85, 2.3.1.86), encoded by ech:ECH_0669 or lpak:GDS87_09945.
- Octanoyl-ACP + Malonyl-acyl-carrierprotein- <-> CO2 + 3-oxodecanoyl-acp + ACP in the cytosol. 3-oxo-decanoyl-[acyl-carrier protein] synthase (EC 2.3.1.179, 2.3.1.180, 2.3.1.41), encoded by ech:ECH_0882.
- (R)-3-Hydroxydecanoyl-[acyl-carrier protein] + NADP <-> 3-oxodecanoyl-acp + NADPH + H+ in the cytosol. (3R)-3-Hydroxydecanoyl-[acyl-carrier-protein]:NADP+ oxidoreductase (EC 1.1.1.100, 2.3.1.85, 2.3.1.86), encoded by ech:ECH_0669 or lpak:GDS87_09945.
- Dodecanoyl-ACP + Malonyl-acyl-carrierprotein- <-> CO2 + 3-oxotetradecanoyl-acp + ACP in the cytosol. Beta-Ketoacyl-Acp Synthetase (EC 2.3.1.179, 2.3.1.180, 2.3.1.41), encoded by ech:ECH_0882.
- HMA + NADP <-> 3-oxotetradecanoyl-acp + NADPH in the cytosol. 3-Oxo-Meristoyl-[Acyl-Carrier Protein] Reductase (EC 1.1.1.100, 2.3.1.85, 2.3.1.86), encoded by ech:ECH_0669 or lpak:GDS87_09945.
- H+ + Hexanoyl-ACP + Malonyl-acyl-carrierprotein- <-> CO2 + 3-oxooctanoyl-acp + ACP in the cytosol. 3-oxo-octanoyl-[acyl-carrier protein] synthase (EC 2.3.1.179, 2.3.1.180, 2.3.1.41), encoded by ech:ECH_0882.
- (R)-3-Hydroxyoctanoyl-[acyl-carrier protein] + NADP <-> 3-oxooctanoyl-acp + NADPH + H+ in the cytosol. (3R)-3-Hydroxyoctanoyl-[acyl-carrier-protein]:NADP+ oxidoreductase (EC 1.1.1.100, 2.3.1.85, 2.3.1.86), encoded by ech:ECH_0669 or lpak:GDS87_09945.
- Acetyl-ACP + Malonyl-acyl-carrierprotein- <-> CO2 + Acetoacetyl-ACP + ACP in the cytosol. Acetoacetyl-[Acyl-Carrier Protein] Synthase (EC 2.3.1.179, 2.3.1.180, 2.3.1.41), encoded by ech:ECH_0882.
- (R)-3-Hydroxybutanoyl-[acyl-carrier protein] + NADP <-> Acetoacetyl-ACP + NADPH in the cytosol. (3R)-3-Hydroxybutanoyl-[acyl-carrier protein]:NADP+ oxidoreductase (EC 1.1.1.100, 2.3.1.85, 2.3.1.86), encoded by ech:ECH_0669 or lpak:GDS87_09945.
- Decanoyl-ACP + Malonyl-acyl-carrierprotein- <-> CO2 + 3-oxododecanoyl-acp + ACP in the cytosol. 3-oxo-dodecanoyl-[acyl-carrier protein] synthase (EC 2.3.1.179, 2.3.1.180, 2.3.1.41), encoded by ech:ECH_0882.
- D-3-Hydroxydodecanoyl-[acp] + NADP <-> 3-oxododecanoyl-acp + NADPH in the cytosol. 3-Oxo-Dodecanoyl-[Acyl-Carrier Protein] Reductase (EC 1.1.1.100, 2.3.1.85, 2.3.1.86), encoded by ech:ECH_0669 or lpak:GDS87_09945.
- H+ + hexadecanoyl-acp + Malonyl-acyl-carrierprotein- <-> CO2 + ACP + 3-Oxostearoyl-[acp] in the cytosol. 3-Oxoacyl-[Acyl-Carrier-Protein] Synthase Homolog (EC 2.3.1.-, 2.3.1.179, 2.3.1.41), encoded by ech:ECH_0882.
- 3-Oxostearoyl-[acp] + NADPH + H+ <-> 3-Hydroxystearoyl-[acp] + NADP in the cytosol. 3-oxoacyl-[acyl-carrier-protein] reductase (EC 1.1.1.100), encoded by ech:ECH_0669 or lpak:GDS87_09945.
- 3-Hydroxystearoyl-[acp] <-> H2O + (2E)-Octadecenoyl-[acp] in the cytosol. 3-Hydroxyacyl-Thioester Dehydratase (EC 4.2.1.-), encoded by echl:ECHLIB_0101.
- Stearoyl-[acyl-carrier protein] + NAD <-> (2E)-Octadecenoyl-[acp] + NADH + H+ in the cytosol. Trans-Octadec-2-Enoyl-[Acyl-Carrier-Protein] Reductase (EC 1.3.1.-, 1.3.1.9), encoded by echa:ECHHL_0720 or ech:ECH_0974.
- Myristoyl-ACP + NAD <-> (2E)-Tetradecenoyl-[acp] + NADH + 2 H+ in the cytosol. C-acyltransferase(decarboxylating, oxoacyl- and enoyl-reducing) (EC 1.3.1.9, 2.3.1.86), encoded by echa:ECHHL_0720 or ech:ECH_0974.
- NADP + Myristoyl-ACP <-> NADPH + 2 H+ + (2E)-Tetradecenoyl-[acp] in the cytosol. C-acyltransferase(decarboxylating, oxoacyl- and enoyl-reducing and (EC 1.3.1.10, 2.3.1.85), encoded by echa:ECHHL_0720.
- HMA <-> H2O + (2E)-Tetradecenoyl-[acp] in the cytosol. Fatty-Acid Synthase (EC 2.3.1.85, 2.3.1.86, 4.2.1.59), encoded by echl:ECHLIB_0101.
- (R)-3-Hydroxyoctanoyl-[acyl-carrier protein] <-> H2O + (2E)-Octenoyl-[acp] in the cytosol. Fatty-Acid Synthase (EC 2.3.1.85, 2.3.1.86, 4.2.1.58), encoded by echl:ECHLIB_0101.
- (2E)-Octenoyl-[acp] + NADPH + H+ <-> Octanoyl-ACP + NADP in the cytosol. Enoyl-[Acyl-Carrier-Protein] Reductase (Nadph) (N-C8:0) (EC 1.3.1.10, 1.3.1.39, 2.3.1.85), encoded by echa:ECHHL_0720.
- NAD + Octanoyl-ACP <-> NADH + H+ + (2E)-Octenoyl-[acp] in the cytosol. Trans Oct-2-Enoyl-[Acp] Reductase (EC 1.3.1.9, 2.3.1.86), encoded by echa:ECHHL_0720 or ech:ECH_0974.
- D-3-Hydroxyhexanoyl-[acp] <-> H2O + (2E)-Hexenoyl-[acp] in the cytosol. Fatty-Acid Synthase (EC 2.3.1.85, 2.3.1.86, 4.2.1.58), encoded by echl:ECHLIB_0101.
- (2E)-Hexenoyl-[acp] + NADPH + H+ <-> Hexanoyl-ACP + NADP in the cytosol. Enoyl-[Acyl-Carrier-Protein] Reductase (Nadph) (N-C6:0) (EC 1.3.1.10, 1.3.1.39, 2.3.1.85), encoded by echa:ECHHL_0720.
- NAD + Hexanoyl-ACP <-> NADH + H+ + (2E)-Hexenoyl-[acp] in the cytosol. Trans Hex-2-Enoyl-[Acp]-Reductase (EC 1.3.1.9, 2.3.1.86), encoded by echa:ECHHL_0720 or ech:ECH_0974.
- (R)-3-Hydroxydecanoyl-[acyl-carrier protein] <-> H2O + H+ + (2E)-Decenoyl-[acp] in the cytosol. Fatty-Acid Synthase (EC 2.3.1.85, 2.3.1.86, 4.2.1.58), encoded by echl:ECHLIB_0101.
- Decanoyl-ACP + NAD <-> (2E)-Decenoyl-[acp] + NADH + 2 H+ in the cytosol. 2enoyl-acp reductase (c10:0) (EC 1.3.1.9, 2.3.1.86), encoded by echa:ECHHL_0720 or ech:ECH_0974.
- NADPH + 2 H+ + (2E)-Decenoyl-[acp] <-> NADP + Decanoyl-ACP in the cytosol. Enoyl-[Acyl-Carrier-Protein] Reductase (Nadph) (N-C10:0) (EC 1.3.1.10, 2.3.1.85), encoded by echa:ECHHL_0720.
- (R)-3-Hydroxybutanoyl-[acyl-carrier protein] <-> H2O + But-2-enoyl-[acyl-carrier protein] in the cytosol. Crotonoyl-[Acyl-Carrier-Protein] Hydratase (EC 4.2.1.58), encoded by echl:ECHLIB_0101.
- Butyryl-ACP + NAD <-> But-2-enoyl-[acyl-carrier protein] + NADH + 2 H+ in the cytosol. 2enoyl-acp reductase (c4:0) (EC 1.3.1.9, 2.3.1.86), encoded by echa:ECHHL_0720 or ech:ECH_0974.
- NADPH + 2 H+ + But-2-enoyl-[acyl-carrier protein] <-> NADP + Butyryl-ACP in the cytosol. Enoyl-[Acyl-Carrier-Protein] Reductase (Nadph) (N-C4:0) (EC 1.3.1.10), encoded by echa:ECHHL_0720.
- D-3-Hydroxydodecanoyl-[acp] <-> H2O + (2E)-Dodecenoyl-[acp] in the cytosol. Fatty-Acid Synthase (EC 2.3.1.85, 2.3.1.86, 4.2.1.58), encoded by echl:ECHLIB_0101.
- Dodecanoyl-ACP + NAD <-> (2E)-Dodecenoyl-[acp] + NADH + 2 H+ in the cytosol. Trans Dodec-2-Enoyl-[Acp] Reductase (EC 1.3.1.9, 2.3.1.86), encoded by echa:ECHHL_0720 or ech:ECH_0974.
- NADPH + 2 H+ + (2E)-Dodecenoyl-[acp] <-> NADP + Dodecanoyl-ACP in the cytosol. Enoyl-[Acyl-Carrier-Protein] Reductase (Nadph) (N-C12:0) (EC 1.3.1.10, 1.3.1.39, 2.3.1.85), encoded by echa:ECHHL_0720.
- 2 H+ + R-3-hydroxypalmitoyl-acyl-carrierprotein- <-> H2O + (2E)-Hexadecenoyl-[acp] in the cytosol. Fatty-Acid Synthase (EC 2.3.1.85, 2.3.1.86, 4.2.1.61), encoded by echl:ECHLIB_0101.
- (2E)-Hexadecenoyl-[acp] + NADPH + H+ <-> hexadecanoyl-acp + NADP in the cytosol. Hexadecanoyl-[Acyl-Carrier Protein:Malonyl-Coa (EC 1.3.1.10, 2.3.1.85), encoded by echa:ECHHL_0720.
- NAD + hexadecanoyl-acp <-> NADH + H+ + (2E)-Hexadecenoyl-[acp] in the cytosol. 2enoyl-acp reductase (c16:0) (EC 1.3.1.9, 2.3.1.86), encoded by echa:ECHHL_0720 or ech:ECH_0974.

Genes: ech:ECH_0669, lpak:GDS87_09945, echa:ECHHL_0720, ech:ECH_0974, echl:ECHLIB_0101, ech:ECH_0227, ech:ECH_0882